Ubiquinone and other terpenoid-quinone biosynthesis in Lachnospiraceae bacterium 2 1 46FAA (metagenomic species pangenome msp_0868)
Subsystem of Gut microbiome atlas model msp_0868, a genome-scale metabolic model of Lachnospiraceae bacterium 2 1 46FAA (metagenomic species pangenome msp_0868). It holds 9 reactions.
The model file names no subsystems; reactions are grouped by the subsystem or pathway that their identifiers have in BiGG, VMH, KEGG or MetaCyc, so a group may be only a fragment of its pathway.

- 2-Oxoglutarate + L-Tyrosine <-> L-Glutamate + p-hydroxyphenylpyruvate in the cytosol. L-Tyrosine:2-oxoglutarate aminotransferase (EC 2.6.1.1, 2.6.1.1, 2.6.1.9, 2.6.1.5, 2.6.1.57, 2.6.1.9), no gene assigned.
- Chorismate -> Pyruvate + 4-Hydroxybenzoate in the cytosol. chorismate pyruvate-lyase (4-hydroxybenzoate-forming) (EC 4.1.3.40), no gene assigned.
- S-Adenosyl-L-methionine + 2-Octaprenyl-6-hydroxyphenol -> S-Adenosyl-homocysteine + H+ + 2-Octaprenyl-6-methoxyphenol in the cytosol. 2-octaprenyl-6-hydroxyphenol methylase (EC 2.1.1.64), no gene assigned.
- S-Adenosyl-L-methionine + 2-Octaprenyl-3-methyl-5-hydroxy-6-methoxy-1,4-benzoquinone <-> S-Adenosyl-homocysteine + Ubiquinone-8 in the cytosol. 3-demethylubiquinone-9 3-o-methyltransferase (EC 2.1.1.64), no gene assigned.
- S-Adenosyl-L-methionine + 3-Polyprenylcatechol <-> S-Adenosyl-homocysteine + 2-Polyprenyl-6-methoxyphenol in the cytosol. S-adenosyl-L-methionine:3-polyprenylcatechol 1-O-methyltransferase (EC 2.1.1.-), no gene assigned.
- H2O + 1,4-Dihydroxy-2-naphthoyl-CoA -> CoA + H+ + 1-4-Dihydroxy-2-naphthoate in the cytosol. rxn05023 (EC 3.1.2.-), no gene assigned.
- 1-4-Dihydroxy-2-naphthoate + Phytyl diphosphate -> CO2 + PPi + H+ + Demethylphylloquinone in the cytosol. rxn04673 (EC 2.5.1.-), no gene assigned.
- 2-Oxoglutarate + H+ + Isochorismate -> CO2 + 2-Succinyl-5-enolpyruvyl-6-hydroxy-3-cyclohexene-1-carboxylate in the cytosol. 2-succinyl-5-enolpyruvyl-6-hydroxy-3-cyclohexene-1-carboxylate (EC 2.2.1.9), no gene assigned.
- 2-Succinyl-5-enolpyruvyl-6-hydroxy-3-cyclohexene-1-carboxylate -> Pyruvate + SHCHC in the cytosol. 2-succinyl-6-hydroxy-2,4-cyclohexadiene-1-carboxylate synthase (EC 4.2.99.20), no gene assigned.